# De Novo Triacylglycerol Biosynthesis TG(i-24:0/i-13:0/i-22:0) (SMP0043029, PW043933)

Organism: Homo sapiens
Category: Metabolic

## Summary
A triglyceride (TG, triacylglycerol, TAG, or triacylglyceride) is an ester derived from glycerol and three fatty acids. Triglycerides are the main constituents of body fat in humans and other animals, as well as vegetable fat. They are also present in the blood to enable the bidirectional transference of adipose fat and blood glucose from the liver, and are a major component of human skin oils. (Wikipedia) De novo biosynthesis of triglycerides is also known as the phosphatidic acid pathway, and it is mainly associated with the liver and adipose tissue. All membrane-localized enzymes are coloured dark green in the image. First, dihydroxyacetone phosphate (or glycerone phosphate) from glycolysis is used by the cytosolic enzyme glycerol-3-phosphate dehydrogenase [NAD(+)] to synthesize sn-glycerol 3-phosphate. Second, the mitochondrial outer membrane enzyme glycerol-3-phosphate acyltransferase esterifies an acyl-group to the sn-1 position of sn-glycerol 3-phosphate to form 1-acyl-sn-glycerol 3-phosphate (lysophosphatidic acid or LPA). The next three steps are localized to the endoplasmic reticulum membrane. The enzyme 1-acyl-sn-glycerol-3-phosphate acyltransferase converts LPA into phosphatidic acid (1,2-diacyl-sn-glycerol 3-phosphate) by esterifying an acyl-group to the sn-2 position of the glycerol backbone. Next, magnesium-dependent phosphatidate phosphatase catalyzes the conversion of phosphatidic acid into diacylglycerol. Last, the enzyme diacylglycerol O-acyltransferase synthesizes triacylglycerol from diacylglycerol and a fatty acyl-CoA.

## Proteins
Glycerol-3-phosphate acyltransferase 1, mitochondrial (GPAM, Q9HCL2); Glycerol-3-phosphate dehydrogenase [NAD(+)], cytoplasmic (GPD1, P21695); 1-acyl-sn-glycerol-3-phosphate acyltransferase alpha (AGPAT1, Q99943); Diacylglycerol O-acyltransferase 1 (DGAT1, O75907); Phosphatidate phosphatase LPIN1 (LPIN1, Q14693)

## Metabolites
Coenzyme A; DG(i-24:0/i-13:0/0:0); Dihydroxyacetone phosphate; Glycerol 3-phosphate; Hydrogen Ion; Isodocosanoyl-CoA; Isotetracosanoyl-CoA; Isotridecanoyl-CoA; LPA(i-24:0/0:0); NAD; NADH; PA(i-24:0/i-13:0); Phosphate; TG(i-24:0/i-13:0/i-22:0); Water

## Steps
1. NADH + Dihydroxyacetone phosphate + Hydrogen Ion => NAD + Glycerol 3-phosphate; catalyst: Glycerol-3-phosphate dehydrogenase [NAD(+)], cytoplasmic (GPD1)
2. Isotetracosanoyl-CoA + Glycerol 3-phosphate => Coenzyme A + LPA(i-24:0/0:0); catalyst: Glycerol-3-phosphate acyltransferase 1, mitochondrial (GPAM)
3. LPA(i-24:0/0:0) + Isotridecanoyl-CoA => Coenzyme A + PA(i-24:0/i-13:0); catalyst: 1-acyl-sn-glycerol-3-phosphate acyltransferase alpha (AGPAT1)
4. Water + PA(i-24:0/i-13:0) => Phosphate + DG(i-24:0/i-13:0/0:0); catalyst: Phosphatidate phosphatase LPIN1 (LPIN1)
5. Isodocosanoyl-CoA + DG(i-24:0/i-13:0/0:0) => Coenzyme A + TG(i-24:0/i-13:0/i-22:0); catalyst: Diacylglycerol O-acyltransferase 1 (DGAT1)

## Linked pathways
Glycolysis via Dihydroxyacetone phosphate

## References
PMID 18238778, PMID 21873652, PMID 16214399, PMID 8944226, PMID 24549054, PMID 7772607, PMID 14702039, PMID 17974005